Biosynthesis of secondary metabolites - Mycobacterium kokjensenii (part 1 of 2)
KEGG pathway mkk01110
Organism: Mycobacterium kokjensenii (Prokaryotes > Bacteria > Actinomycetota > Mycolicibacter)
The steps and any description are KEGG's general ones. This genome's genes are matched to them by orthology.
Only part of this genome's gene assignments is listed here.
Class: Pathway map

Valine/isoleucine biosynthesis, pyruvate => valine / 2-oxobutanoate => isoleucine (module M00019, complete in this genome)
(1) Pyruvate <=> (S)-2-Acetolactate. (S)-2-Acetolactate + CO2 <=> 2 Pyruvate (R00226, EC 2.2.1.6). Catalysed by acetolactate synthase I/III small subunit: ilvN (MU0083_002527).
(2) (S)-2-Acetolactate <=> 3-Hydroxy-3-methyl-2-oxobutanoic acid (R05071, EC 1.1.1.86). Catalysed by ketol-acid reductoisomerase: ilvC (MU0083_002526).
(3) 3-Hydroxy-3-methyl-2-oxobutanoic acid <=> (R)-2,3-Dihydroxy-3-methylbutanoate. (R)-2,3-Dihydroxy-3-methylbutanoate + NADP+ <=> 3-Hydroxy-3-methyl-2-oxobutanoic acid + NADPH + H+ (R04440, EC 1.1.1.86). Catalysed by ketol-acid reductoisomerase: ilvC.
- Alternative to steps 2-3: (S)-2-Acetolactate => (R)-2,3-Dihydroxy-3-methylbutanoate. (R)-2,3-Dihydroxy-3-methylbutanoate + NADP+ <=> (S)-2-Acetolactate + NADPH + H+ (R04439, EC 1.1.1.86). Catalysed by ketol-acid reductoisomerase: ilvC.
(4) (R)-2,3-Dihydroxy-3-methylbutanoate <=> 3-Methyl-2-oxobutanoic acid. (R)-2,3-Dihydroxy-3-methylbutanoate <=> 3-Methyl-2-oxobutanoic acid + H2O (R04441, EC 4.2.1.9). Catalysed by dihydroxy-acid dehydratase: ilvD (MU0083_000119).
(5) 3-Methyl-2-oxobutanoic acid <=> L-Valine. Reaction R01214.
(6) New starting compound: 2-Oxobutanoate <=> (S)-2-Aceto-2-hydroxybutanoate. Pyruvate + 2-Oxobutanoate <=> (S)-2-Aceto-2-hydroxybutanoate + CO2 (R08648, EC 2.2.1.6). Catalysed by acetolactate synthase I/III small subunit: ilvN.
(7) (S)-2-Aceto-2-hydroxybutanoate <=> (R)-3-Hydroxy-3-methyl-2-oxopentanoate (R05069, EC 1.1.1.86). Catalysed by ketol-acid reductoisomerase: ilvC.
(8) (R)-3-Hydroxy-3-methyl-2-oxopentanoate <=> (R)-2,3-Dihydroxy-3-methylpentanoate. (R)-2,3-Dihydroxy-3-methylpentanoate + NADP+ <=> (R)-3-Hydroxy-3-methyl-2-oxopentanoate + NADPH + H+ (R05068, EC 1.1.1.86). Catalysed by ketol-acid reductoisomerase: ilvC.
(9) (R)-2,3-Dihydroxy-3-methylpentanoate <=> (S)-3-Methyl-2-oxopentanoic acid. (R)-2,3-Dihydroxy-3-methylpentanoate <=> (S)-3-Methyl-2-oxopentanoic acid + H2O (R05070, EC 4.2.1.9). Catalysed by dihydroxy-acid dehydratase: ilvD.
(10) (S)-3-Methyl-2-oxopentanoic acid <=> L-Isoleucine. Reaction R02199.

Histidine biosynthesis, PRPP => histidine (module M00026, complete in this genome)
(1) 5-Phospho-alpha-D-ribose 1-diphosphate <=> 1-(5-Phospho-D-ribosyl)-ATP. 1-(5-Phospho-D-ribosyl)-ATP + Diphosphate <=> ATP + 5-Phospho-alpha-D-ribose 1-diphosphate (R01071, EC 2.4.2.17). Catalysed by ATP phosphoribosyltransferase: hisG (MU0083_001656).
(2) 1-(5-Phospho-D-ribosyl)-ATP <=> Phosphoribosyl-AMP. Reaction R04035.
(3) Phosphoribosyl-AMP <=> 5-(5-Phospho-D-ribosylaminoformimino)-1-(5-phosphoribosyl)-imidazole-4-carboxamide. Phosphoribosyl-AMP + H2O <=> 5-(5-Phospho-D-ribosylaminoformimino)-1-(5-phosphoribosyl)-imidazole-4-carboxamide (R04037, EC 3.5.4.19). Catalysed by phosphoribosyl-AMP cyclohydrolase: hisI (MU0083_001995).
(4) 5-(5-Phospho-D-ribosylaminoformimino)-1-(5-phosphoribosyl)-imidazole-4-carboxamide <=> N-(5'-Phospho-D-1'-ribulosylformimino)-5-amino-1-(5''-phospho-D-ribosyl)-4-imidazolecarboxamide. Reaction R04640.
(5) N-(5'-Phospho-D-1'-ribulosylformimino)-5-amino-1-(5''-phospho-D-ribosyl)-4-imidazolecarboxamide <=> D-erythro-1-(Imidazol-4-yl)glycerol 3-phosphate. N-(5'-Phospho-D-1'-ribulosylformimino)-5-amino-1-(5''-phospho-D-ribosyl)-4-imidazolecarboxamide + L-Glutamine <=> D-erythro-1-(Imidazol-4-yl)glycerol 3-phosphate + 1-(5'-Phosphoribosyl)-5-amino-4-imidazolecarboxamide + L-Glutamate (R04558, EC 4.3.2.10). Catalysed by imidazole glycerol-phosphate synthase subunit HisF: hisF (MU0083_001996); imidazole glycerol-phosphate synthase subunit HisH: hisH (MU0083_001999).
(6) D-erythro-1-(Imidazol-4-yl)glycerol 3-phosphate <=> 3-(Imidazol-4-yl)-2-oxopropyl phosphate. D-erythro-1-(Imidazol-4-yl)glycerol 3-phosphate <=> 3-(Imidazol-4-yl)-2-oxopropyl phosphate + H2O (R03457, EC 4.2.1.19). Catalysed by imidazoleglycerol-phosphate dehydratase: hisB (MU0083_002000).
(7) 3-(Imidazol-4-yl)-2-oxopropyl phosphate <=> L-Histidinol phosphate. Reaction R03243.
(8) L-Histidinol phosphate <=> L-Histidinol. L-Histidinol phosphate + H2O <=> L-Histidinol + Orthophosphate (R03013, EC 3.1.3.15). Catalysed by histidinol-phosphatase: hisN (MU0083_002641).
(9) L-Histidinol <=> L-Histidinal. L-Histidinol + NAD+ <=> L-Histidinal + NADH + H+ (R03012, EC 1.1.1.23). Catalysed by histidinol dehydrogenase: hisD (MU0083_002002).
(10) L-Histidinal <=> L-Histidine. L-Histidinal + H2O + NAD+ <=> L-Histidine + NADH + H+ (R01163, EC 1.1.1.23). Catalysed by histidinol dehydrogenase: hisD.

dTDP-L-Rha biosynthesis, Glc-1P => dTDP-L-Rha (module M00793, complete in this genome)
(1) D-Glucose 1-phosphate <=> dTDP-glucose. dTTP + D-Glucose 1-phosphate <=> Diphosphate + dTDP-glucose (R02328, EC 2.7.7.24). Catalysed by glucose-1-phosphate thymidylyltransferase: rfbA (MU0083_000271).
(2) dTDP-glucose <=> dTDP-4-oxo-6-deoxy-D-glucose. dTDP-glucose <=> dTDP-4-oxo-6-deoxy-D-glucose + H2O (R06513, EC 4.2.1.46). Catalysed by dTDP-glucose 4,6-dehydratase: rfbB (MU0083_003038).
(3) dTDP-4-oxo-6-deoxy-D-glucose <=> dTDP-4-dehydro-beta-L-rhamnose (R06514, EC 5.1.3.13). Catalysed by dTDP-4-dehydrorhamnose 3,5-epimerase: rfbC (MU0083_003039).
(4) dTDP-4-dehydro-beta-L-rhamnose <=> dTDP-L-rhamnose. dTDP-L-rhamnose + NADP+ <=> dTDP-4-dehydro-beta-L-rhamnose + NADPH + H+ (R02777, EC 1.1.1.133). Catalysed by dTDP-4-dehydrorhamnose reductase: rfbD (MU0083_002791).

Glyoxylate cycle (module M00012, complete in this genome)
(1) Acetyl-CoA + Oxaloacetate <=> Citrate. Citrate + CoA <=> Acetyl-CoA + H2O + Oxaloacetate (R00351, EC 2.3.3.1). Catalysed by citrate synthase: MU0083_000758.
(2) Citrate <=> cis-Aconitate. Reaction R01325.
(3) cis-Aconitate <=> Isocitrate. Reaction R01900.
(4) Isocitrate <=> Glyoxylate. Isocitrate <=> Succinate + Glyoxylate (R00479, EC 4.1.3.1). Catalysed by isocitrate/methylisocitrate lyase: aceA (MU0083_000403), aceA (MU0083_001882).
(5) Acetyl-CoA + Glyoxylate <=> (S)-Malate. (S)-Malate + CoA <=> Acetyl-CoA + H2O + Glyoxylate (R00472, EC 2.3.3.9). Catalysed by malate synthase: MU0083_001823.
(6) (S)-Malate <=> Oxaloacetate. Reaction R00342.

Pantothenate biosynthesis, valine/L-aspartate => pantothenate (module M00119, complete in this genome)
(1) L-Valine <=> 3-Methyl-2-oxobutanoic acid. Reaction R01214.
(2) 3-Methyl-2-oxobutanoic acid <=> 2-Dehydropantoate. 5,10-Methylenetetrahydrofolate + 3-Methyl-2-oxobutanoic acid + H2O <=> Tetrahydrofolate + 2-Dehydropantoate (R01226, EC 2.1.2.11). Catalysed by 3-methyl-2-oxobutanoate hydroxymethyltransferase: panB (MU0083_001505).
(3) 2-Dehydropantoate <=> (R)-Pantoate. Reaction R02472.
(4) New starting compound: L-Aspartate <=> beta-Alanine. L-Aspartate <=> beta-Alanine + CO2 (R00489, EC 4.1.1.15). Catalysed by glutamate decarboxylase: MU0083_002992.
(5) (R)-Pantoate + beta-Alanine <=> Pantothenate. ATP + (R)-Pantoate + beta-Alanine <=> AMP + Diphosphate + Pantothenate (R02473, EC 6.3.2.1). Catalysed by pantoate--beta-alanine ligase: panC (MU0083_003509).

Leucine biosynthesis, 2-oxoisovalerate => 2-oxoisocaproate (module M00432, complete in this genome)
(1) 3-Methyl-2-oxobutanoic acid + Acetyl-CoA <=> alpha-Isopropylmalate. alpha-Isopropylmalate + CoA <=> Acetyl-CoA + 3-Methyl-2-oxobutanoic acid + H2O (R01213, EC 2.3.3.13). Catalysed by 2-isopropylmalate synthase: leuA (MU0083_003624).
(2) alpha-Isopropylmalate <=> (2R,3S)-3-Isopropylmalate. alpha-Isopropylmalate <=> 2-Isopropylmaleate + H2O (R03968, EC 4.2.1.33). Catalysed by 3-isopropylmalate/(R)-2-methylmalate dehydratase large subunit: leuC (MU0083_002508); 3-isopropylmalate/(R)-2-methylmalate dehydratase small subunit: leuD (MU0083_002507). Then: (2R,3S)-3-Isopropylmalate <=> 2-Isopropylmaleate + H2O (R04001, EC 4.2.1.33). Catalysed by 3-isopropylmalate/(R)-2-methylmalate dehydratase large subunit: leuC; 3-isopropylmalate/(R)-2-methylmalate dehydratase small subunit: leuD.
(3) (2R,3S)-3-Isopropylmalate => 4-Methyl-2-oxopentanoate. Reaction R04426 then R01652.

Cysteine biosynthesis, serine => cysteine (module M00021, complete in this genome)
(1) L-Serine <=> O-Acetyl-L-serine. L-Serine + Acetyl-CoA <=> O-Acetyl-L-serine + CoA (R00586, EC 2.3.1.30). Catalysed by serine O-acetyltransferase: cysE (MU0083_003542).
(2) O-Acetyl-L-serine + Hydrogen sulfide <=> L-Cysteine. O-Acetyl-L-serine + Hydrogen sulfide <=> L-Cysteine + Acetate (R00897, EC 2.5.1.47). Catalysed by cysteine synthase: cysK (MU0083_003541).

C5 isoprenoid biosynthesis, non-mevalonate pathway (module M00096, partly present)
(1) D-Glyceraldehyde 3-phosphate + Pyruvate <=> 1-Deoxy-D-xylulose 5-phosphate. Pyruvate + D-Glyceraldehyde 3-phosphate <=> 1-Deoxy-D-xylulose 5-phosphate + CO2 (R05636, EC 2.2.1.7). Catalysed by 1-deoxy-D-xylulose-5-phosphate synthase: dxs (MU0083_002270).
(2) 1-Deoxy-D-xylulose 5-phosphate <=> 2-C-Methyl-D-erythritol 4-phosphate. 2-C-Methyl-D-erythritol 4-phosphate + NADP+ <=> 1-Deoxy-D-xylulose 5-phosphate + NADPH + H+ (R05688, EC 1.1.1.267). Catalysed by 1-deoxy-D-xylulose-5-phosphate reductoisomerase: dxr (MU0083_002419).
(3) 2-C-Methyl-D-erythritol 4-phosphate <=> 4-(Cytidine 5'-diphospho)-2-C-methyl-D-erythritol. 2-C-Methyl-D-erythritol 4-phosphate + CTP <=> 4-(Cytidine 5'-diphospho)-2-C-methyl-D-erythritol + Diphosphate (R05633, EC 2.7.7.60). Catalysed by 2-C-methyl-D-erythritol 4-phosphate cytidylyltransferase: ispD (MU0083_003494).
(4) 4-(Cytidine 5'-diphospho)-2-C-methyl-D-erythritol <=> 2-Phospho-4-(cytidine 5'-diphospho)-2-C-methyl-D-erythritol. 4-(Cytidine 5'-diphospho)-2-C-methyl-D-erythritol + ATP <=> 2-Phospho-4-(cytidine 5'-diphospho)-2-C-methyl-D-erythritol + ADP (R05634, EC 2.7.1.148). Catalysed by 4-diphosphocytidyl-2-C-methyl-D-erythritol kinase: MU0083_000908.
(5) 2-Phospho-4-(cytidine 5'-diphospho)-2-C-methyl-D-erythritol <=> 2-C-Methyl-D-erythritol 2,4-cyclodiphosphate. 2-Phospho-4-(cytidine 5'-diphospho)-2-C-methyl-D-erythritol <=> 2-C-Methyl-D-erythritol 2,4-cyclodiphosphate + CMP (R05637, EC 4.6.1.12). Catalysed by 2-C-methyl-D-erythritol 2,4-cyclodiphosphate synthase: ispF (MU0083_003493).
(6) 2-C-Methyl-D-erythritol 2,4-cyclodiphosphate <=> 1-Hydroxy-2-methyl-2-butenyl 4-diphosphate. 2-C-Methyl-D-erythritol 2,4-cyclodiphosphate + 2 Reduced ferredoxin <=> 1-Hydroxy-2-methyl-2-butenyl 4-diphosphate + H2O + 2 Oxidized ferredoxin (R08689, EC 1.17.7.1). Catalysed by (E)-4-hydroxy-3-methylbut-2-enyl-diphosphate synthase: ispG (MU0083_002417). Alternatively: 1-Hydroxy-2-methyl-2-butenyl 4-diphosphate + H2O + Oxidized flavodoxin <=> 2-C-Methyl-D-erythritol 2,4-cyclodiphosphate + Reduced flavodoxin (R10859, EC 1.17.7.3). Catalysed by (E)-4-hydroxy-3-methylbut-2-enyl-diphosphate synthase: ispG.
(7) 1-Hydroxy-2-methyl-2-butenyl 4-diphosphate <=> Isopentenyl diphosphate. Reaction R05884.
(8) Isopentenyl diphosphate <=> Dimethylallyl diphosphate. Reaction R01123.

Siroheme biosynthesis, glutamyl-tRNA => siroheme (module M00846, partly present)
(1) L-Glutamyl-tRNA(Glu) <=> (S)-4-Amino-5-oxopentanoate. Reaction R04109.
(2) (S)-4-Amino-5-oxopentanoate <=> 5-Aminolevulinate. 5-Aminolevulinate <=> (S)-4-Amino-5-oxopentanoate (R02272, EC 5.4.3.8). Catalysed by glutamate-1-semialdehyde 2,1-aminomutase: hemL (MU0083_000466).
(3) 5-Aminolevulinate <=> Porphobilinogen. 2 5-Aminolevulinate <=> Porphobilinogen + 2 H2O (R00036, EC 4.2.1.24). Catalysed by porphobilinogen synthase: hemB (MU0083_000451).
(4) Porphobilinogen <=> Hydroxymethylbilane. 4 Porphobilinogen + H2O <=> Hydroxymethylbilane + 4 Ammonia (R00084, EC 2.5.1.61). Catalysed by hydroxymethylbilane synthase: hemC (MU0083_000449).
(5) Hydroxymethylbilane <=> Uroporphyrinogen III. Reaction R03165.
(6) Uroporphyrinogen III <=> Precorrin 2. 2 S-Adenosyl-L-methionine + Uroporphyrinogen III <=> 2 S-Adenosyl-L-homocysteine + Precorrin 2 (R03194, EC 2.1.1.107). Catalysed by uroporphyrin-III C-methyltransferase / precorrin-2 dehydrogenase / sirohydrochlorin ferrochelatase: cobA (MU0083_002403).
(7) Precorrin 2 <=> Sirohydrochlorin. Precorrin 2 + NAD+ <=> Sirohydrochlorin + NADH + H+ (R03947, EC 1.3.1.76). Catalysed by uroporphyrin-III C-methyltransferase / precorrin-2 dehydrogenase / sirohydrochlorin ferrochelatase: cobA.
(8) Sirohydrochlorin <=> Siroheme. Siroheme + 2 H+ <=> Fe2+ + Sirohydrochlorin (R02864, EC 4.99.1.4). Catalysed by uroporphyrin-III C-methyltransferase / precorrin-2 dehydrogenase / sirohydrochlorin ferrochelatase: cobA.

Shikimate pathway, phosphoenolpyruvate + erythrose-4P => chorismate (module M00022, partly present)
(1) Phosphoenolpyruvate + D-Erythrose 4-phosphate <=> 2-Dehydro-3-deoxy-D-arabino-heptonate 7-phosphate. Phosphoenolpyruvate + D-Erythrose 4-phosphate + H2O <=> 2-Dehydro-3-deoxy-D-arabino-heptonate 7-phosphate + Orthophosphate (R01826, EC 2.5.1.54). Catalysed by 3-deoxy-7-phosphoheptulonate synthase: MU0083_001561.
(2) 2-Dehydro-3-deoxy-D-arabino-heptonate 7-phosphate <=> 3-Dehydroquinate. 2-Dehydro-3-deoxy-D-arabino-heptonate 7-phosphate <=> 3-Dehydroquinate + Orthophosphate (R03083, EC 4.2.3.4). Catalysed by 3-dehydroquinate synthase: aroB (MU0083_002179).
(3) 3-Dehydroquinate <=> 3-Dehydroshikimate. 3-Dehydroquinate <=> 3-Dehydroshikimate + H2O (R03084, EC 4.2.1.10). Catalysed by 3-dehydroquinate dehydratase II: aroQ (MU0083_002178).
(4) 3-Dehydroshikimate <=> Shikimate. Reaction R02413.
(5) Shikimate <=> Shikimate 3-phosphate. Reaction R02412.
(6) Shikimate 3-phosphate <=> 5-O-(1-Carboxyvinyl)-3-phosphoshikimate. Phosphoenolpyruvate + Shikimate 3-phosphate <=> Orthophosphate + 5-O-(1-Carboxyvinyl)-3-phosphoshikimate (R03460, EC 2.5.1.19). Catalysed by 3-phosphoshikimate 1-carboxyvinyltransferase: aroA (MU0083_002748).
(7) 5-O-(1-Carboxyvinyl)-3-phosphoshikimate <=> Chorismate. 5-O-(1-Carboxyvinyl)-3-phosphoshikimate <=> Chorismate + Orthophosphate (R01714, EC 4.2.3.5). Catalysed by chorismate synthase: aroC (MU0083_002181).

Heme biosynthesis, plants and bacteria, glutamate => heme (module M00121, partly present)
(1) L-Glutamate <=> L-Glutamyl-tRNA(Glu). tRNA(Glu) + L-Glutamate + ATP <=> L-Glutamyl-tRNA(Glu) + Diphosphate + AMP (R05578, EC 6.1.1.17). Catalysed by glutamyl-tRNA synthetase: gltX (MU0083_002513).
(2) L-Glutamyl-tRNA(Glu) <=> (S)-4-Amino-5-oxopentanoate. Reaction R04109.
(3) (S)-4-Amino-5-oxopentanoate <=> 5-Aminolevulinate. Reaction R02272 (hemL), as in step 2 of module M00846.
(4) 5-Aminolevulinate <=> Porphobilinogen. Reaction R00036 (hemB), as in step 3 of module M00846.
(5) Porphobilinogen <=> Hydroxymethylbilane. Reaction R00084 (hemC), as in step 4 of module M00846.
(6) Hydroxymethylbilane <=> Uroporphyrinogen III. Reaction R03165.
(7) Uroporphyrinogen III <=> Coproporphyrinogen III. Uroporphyrinogen III <=> Coproporphyrinogen III + 4 CO2 (R03197, EC 4.1.1.37). Catalysed by uroporphyrinogen decarboxylase: hemE (MU0083_002266).
(8) Coproporphyrinogen III <=> Protoporphyrinogen IX. Reaction R03220 or R06895.
(9) Protoporphyrinogen IX => Protoporphyrin. Reaction R03222 or R09489 or R12605.
(10) Protoporphyrin <=> Heme. Reaction R00310.

Trehalose biosynthesis, D-glucose-1P => trehalose (module M00565, partly present)
(1) D-Glucose 1-phosphate <=> ADP-glucose. ATP + D-Glucose 1-phosphate <=> Diphosphate + ADP-glucose (R00948, EC 2.7.7.27). Catalysed by glucose-1-phosphate adenylyltransferase: glgC (MU0083_001085).
(2) ADP-glucose <=> Amylose. Reaction R02421.
(3) Amylose <=> Starch (R02110, EC 2.4.1.18). Catalysed by 1,4-alpha-glucan branching enzyme: glgB (MU0083_001191).
(4) Starch <=> Maltodextrin. Starch + n H2O <=> (n+1) Maltodextrin (R11261, EC 3.2.1.68). Catalysed by isoamylase: glgX (MU0083_002019).
(5) Maltodextrin <=> 1-alpha-D-[(1->4)-alpha-D-Glucosyl](n-1)-alpha-D-glucopyranoside (R01824, EC 5.4.99.15). Catalysed by (1->4)-alpha-D-glucan 1-alpha-D-glucosylmutase: treY (MU0083_002020).
(6) 1-alpha-D-[(1->4)-alpha-D-Glucosyl](n-1)-alpha-D-glucopyranoside <=> alpha,alpha-Trehalose. Reaction R11256.

Ergothioneine biosynthesis, bacteria, histidine => ergothioneine (module M01062, partly present)
(1) L-Glutamate + L-Cysteine => gamma-L-Glutamyl-L-cysteine. ATP + L-Glutamate + L-Cysteine <=> ADP + Orthophosphate + gamma-L-Glutamyl-L-cysteine (R00894, EC 6.3.2.2). Catalysed by glutamate---cysteine ligase: egtA (MU0083_003606).
(2) New starting compound: L-Histidine => Hercynine. L-Histidine + 3 S-Adenosyl-L-methionine + H+ <=> Hercynine + 3 S-Adenosyl-L-homocysteine (R01169, EC 2.1.1.44). Catalysed by L-histidine Nalpha-methyltransferase: egtD (MU0083_003603).
(3) gamma-L-Glutamyl-L-cysteine + Hercynine => gamma-L-Glutamyl-S-(hercyn-2-yl)-L-cysteine S-oxide. Hercynine + gamma-L-Glutamyl-L-cysteine + Oxygen <=> gamma-L-Glutamyl-S-(hercyn-2-yl)-L-cysteine S-oxide + H2O (R11013, EC 1.14.99.50). Catalysed by gamma-glutamyl hercynylcysteine S-oxide synthase: egtB (MU0083_003605).
(4) gamma-L-Glutamyl-S-(hercyn-2-yl)-L-cysteine S-oxide => S-(Hercyn-2-yl)-L-cysteine S-oxide. gamma-L-Glutamyl-S-(hercyn-2-yl)-L-cysteine S-oxide + H2O <=> S-(Hercyn-2-yl)-L-cysteine S-oxide + L-Glutamate (R11021, EC 3.5.1.118). Catalysed by gamma-glutamyl hercynylcysteine S-oxide hydrolase: egtC (MU0083_003604).
(5) S-(Hercyn-2-yl)-L-cysteine S-oxide => Ergothioneine. Reaction R11023.

Ornithine-ammonia cycle (module M00978, partly present)
(1) Ammonia <=> L-Glutamine. Reaction R00253.
(2) L-Glutamine <=> Carbamoyl phosphate. 2 ATP + L-Glutamine + HCO3- + H2O <=> 2 ADP + Orthophosphate + L-Glutamate + Carbamoyl phosphate (R00575, EC 6.3.5.5). Catalysed by carbamoyl-phosphate synthase large subunit: carB (MU0083_002158); carbamoyl-phosphate synthase small subunit: carA (MU0083_002159).
(3) Carbamoyl phosphate <=> L-Citrulline. Carbamoyl phosphate + L-Ornithine <=> Orthophosphate + L-Citrulline (R01398, EC 2.1.3.3). Catalysed by ornithine carbamoyltransferase: argF (MU0083_001710).
(4) L-Citrulline <=> N-(L-Arginino)succinate. Reaction R01954.
(5) N-(L-Arginino)succinate <=> L-Arginine. N-(L-Arginino)succinate <=> Fumarate + L-Arginine (R01086, EC 4.3.2.1). Catalysed by argininosuccinate lyase: argH (MU0083_001713).
(6) L-Arginine <=> CO2 + Ammonia. Reaction R13308.

Further reactions
- 3-Oxo-OPC8-CoA <=> OPC6-CoA. OPC6-CoA + Acetyl-CoA <=> CoA + 3-Oxo-OPC8-CoA (R07891, EC 2.3.1.16). Catalysed by acetyl-CoA acyltransferase: MU0083_002377.
- 3-Oxo-OPC6-CoA <=> OPC4-CoA. OPC4-CoA + Acetyl-CoA <=> CoA + 3-Oxo-OPC6-CoA (R07895, EC 2.3.1.16). Catalysed by acetyl-CoA acyltransferase: MU0083_002377.
- 3-Oxo-OPC4-CoA <=> (+)-7-Isojasmonic acid CoA. (+)-7-Isojasmonic acid CoA + Acetyl-CoA <=> CoA + 3-Oxo-OPC4-CoA (R07899, EC 2.3.1.16). Catalysed by acetyl-CoA acyltransferase: MU0083_002377.
- Acetyl-CoA <=> Acetoacetyl-CoA. 2 Acetyl-CoA <=> CoA + Acetoacetyl-CoA (R00238, EC 2.3.1.16, 2.3.1.9). Catalysed by acetyl-CoA C-acetyltransferase: MU0083_000730, MU0083_001844, MU0083_003138; acetyl-CoA acyltransferase: MU0083_002377.
- Isochorismate <=> 2-Succinyl-5-enolpyruvyl-6-hydroxy-3-cyclohexene-1-carboxylate. Isochorismate + 2-Oxoglutarate <=> 2-Succinyl-5-enolpyruvyl-6-hydroxy-3-cyclohexene-1-carboxylate + CO2 (R08165, EC 2.2.1.9). Catalysed by 2-succinyl-5-enolpyruvyl-6-hydroxy-3-cyclohexene-1-carboxylate synthase: menD (MU0083_000492).
- 2-Succinylbenzoate <=> 2-Succinylbenzoyl-CoA. ATP + 2-Succinylbenzoate + CoA <=> AMP + Diphosphate + 2-Succinylbenzoyl-CoA (R04030, EC 6.2.1.26). Catalysed by o-succinylbenzoate---CoA ligase: menE (MU0083_000479).
- 1,4-Dihydroxy-2-naphthoyl-CoA <=> 1,4-Dihydroxy-2-naphthoate. 1,4-Dihydroxy-2-naphthoyl-CoA + H2O <=> 1,4-Dihydroxy-2-naphthoate + CoA (R07262, EC 3.1.2.28). Catalysed by 1,4-dihydroxy-2-naphthoyl-CoA hydrolase: MU0083_001832.
- Glycine <=> L-Serine. 5,10-Methylenetetrahydrofolate + Glycine + H2O <=> Tetrahydrofolate + L-Serine (R00945, EC 2.1.2.1). Catalysed by glycine hydroxymethyltransferase: glyA (MU0083_000977).
- Glycine <=> Ammonia. Glycine + Tetrahydrofolate + NAD+ <=> 5,10-Methylenetetrahydrofolate + Ammonia + CO2 + NADH + H+ (R01221, EC 1.4.1.27). Catalysed by glycine cleavage system P protein (glycine dehydrogenase): gcvP (MU0083_001820); dihydrolipoyl dehydrogenase: lpdA (MU0083_000398); glycine cleavage system T protein (aminomethyltransferase): gcvT (MU0083_001522); glycine cleavage system H protein: gcvH (MU0083_001815).
- GTP <=> 2,5-Diamino-6-(5-phospho-D-ribosylamino)pyrimidin-4(3H)-one. GTP + 4 H2O <=> Formate + 2,5-Diamino-6-(5-phospho-D-ribosylamino)pyrimidin-4(3H)-one + 2 Orthophosphate (R00425, EC 3.5.4.25). Catalysed by 3,4-dihydroxy 2-butanone 4-phosphate synthase / GTP cyclohydrolase II: MU0083_002134.
- 2,5-Diamino-6-(5-phospho-D-ribosylamino)pyrimidin-4(3H)-one <=> 5-Amino-6-(5'-phosphoribosylamino)uracil. 2,5-Diamino-6-(5-phospho-D-ribosylamino)pyrimidin-4(3H)-one + H2O <=> 5-Amino-6-(5'-phosphoribosylamino)uracil + Ammonia (R03459, EC 3.5.4.26). Catalysed by diaminohydroxyphosphoribosylaminopyrimidine deaminase / 5-amino-6-(5-phosphoribosylamino)uracil reductase: ribD (MU0083_002138).
- 5-Amino-6-(5'-phosphoribosylamino)uracil <=> 5-Amino-6-(5'-phospho-D-ribitylamino)uracil. 5-Amino-6-(5'-phospho-D-ribitylamino)uracil + NADP+ <=> 5-Amino-6-(5'-phosphoribosylamino)uracil + NADPH + H+ (R03458, EC 1.1.1.193). Catalysed by diaminohydroxyphosphoribosylaminopyrimidine deaminase / 5-amino-6-(5-phosphoribosylamino)uracil reductase: ribD.
- D-Ribulose 5-phosphate <=> L-3,4-Dihydroxybutan-2-one 4-phosphate. D-Ribulose 5-phosphate <=> L-3,4-Dihydroxybutan-2-one 4-phosphate + Formate (R07281, EC 4.1.99.12). Catalysed by 3,4-dihydroxy 2-butanone 4-phosphate synthase / GTP cyclohydrolase II: MU0083_002134.
- 5-Amino-6-(1-D-ribitylamino)uracil + L-3,4-Dihydroxybutan-2-one 4-phosphate <=> 6,7-Dimethyl-8-(D-ribityl)lumazine. 5-Amino-6-(1-D-ribitylamino)uracil + L-3,4-Dihydroxybutan-2-one 4-phosphate <=> 6,7-Dimethyl-8-(D-ribityl)lumazine + 2 H2O + Orthophosphate (R04457, EC 2.5.1.78). Catalysed by 6,7-dimethyl-8-ribityllumazine synthase: ribH (MU0083_002133).
- D-Fructose 6-phosphate <=> D-Mannose 6-phosphate. D-Mannose 6-phosphate <=> D-Fructose 6-phosphate (R00772, EC 5.3.1.8). Catalysed by mannose-6-phosphate isomerase: manA (MU0083_002780).
- D-Mannose 6-phosphate <=> D-Mannose 1-phosphate (R01818, EC 5.4.2.8). Catalysed by phosphomannomutase: MU0083_002875.
- Anthraniloyl-CoA <=> 2-Methylquinolin-4-ol. Anthraniloyl-CoA + 2 Malonyl-CoA <=> 2-Methylquinolin-4-ol + 3 CO2 + 3 CoA (R12049, EC 2.3.1.-). Catalysed by acyl carrier protein: acpM (MU0083_001483).
- Indoleglycerol phosphate <=> Indole. Indoleglycerol phosphate <=> Indole + D-Glyceraldehyde 3-phosphate (R02340, EC 4.2.1.20). Catalysed by tryptophan synthase alpha chain: trpA (MU0083_001986).
- L-Methionine <=> S-Adenosyl-L-methionine. Orthophosphate + Diphosphate + S-Adenosyl-L-methionine <=> ATP + L-Methionine + H2O (R00177, EC 2.5.1.6). Catalysed by S-adenosylmethionine synthetase: metK (MU0083_002152).
- LL-2,6-Diaminoheptanedioate <=> meso-2,6-Diaminoheptanedioate (R02735, EC 5.1.1.7). Catalysed by diaminopimelate epimerase: dapF (MU0083_002306).
- meso-2,6-Diaminoheptanedioate <=> L-Lysine. meso-2,6-Diaminoheptanedioate <=> L-Lysine + CO2 (R00451, EC 4.1.1.20). Catalysed by diaminopimelate decarboxylase: lysA (MU0083_001155).
- 1-(2-Carboxyphenylamino)-1-deoxy-D-ribulose 5-phosphate <=> Indoleglycerol phosphate. 1-(2-Carboxyphenylamino)-1-deoxy-D-ribulose 5-phosphate <=> Indoleglycerol phosphate + CO2 + H2O (R03508, EC 4.1.1.48). Catalysed by indole-3-glycerol phosphate synthase: trpC (MU0083_001988).
- Indoleglycerol phosphate <=> L-Tryptophan. L-Serine + Indoleglycerol phosphate <=> L-Tryptophan + D-Glyceraldehyde 3-phosphate + H2O (R02722, EC 4.2.1.20). Catalysed by tryptophan synthase alpha chain: trpA.
- L-Homoserine <=> O-Phospho-L-homoserine. ATP + L-Homoserine <=> ADP + O-Phospho-L-homoserine (R01771, EC 2.7.1.39). Catalysed by homoserine kinase: thrB (MU0083_001158).
- O-Phospho-L-homoserine <=> L-Threonine. O-Phospho-L-homoserine + H2O <=> L-Threonine + Orthophosphate (R01466, EC 4.2.3.1). Catalysed by threonine synthase: thrC (MU0083_001157).
- Prephenate <=> Phenylpyruvate. Prephenate <=> Phenylpyruvate + H2O + CO2 (R01373, EC 4.2.1.51). Catalysed by prephenate dehydratase: pheA (MU0083_003795).
- Malonyl-CoA <=> 6-Methylsalicylate. Acetyl-CoA + 3 Malonyl-CoA + NADPH + H+ <=> 6-Methylsalicylate + 4 CoA + 3 CO2 + NADP+ + H2O (R07253, EC 2.3.1.165). Catalysed by 6-methylsalicylic acid synthase: MU0083_001353.
- L-Arogenate <=> L-Phenylalanine. L-Arogenate <=> L-Phenylalanine + H2O + CO2 (R00691, EC 4.2.1.51). Catalysed by prephenate dehydratase: pheA.
